L-arabinose degradation I in an organism or community that the file does not name
Subsystem of filtered-Reactions.tbl (DriesClose/Validation-PaRMMoSaHN), a genome-scale metabolic model of an organism or community that the file does not name. It holds 4 reactions and 3 genes.

1. L-Arabinose aldose-ketose-isomerase, EC 5.3.1.4
   L-Arabinose <-> L-Ribulose  (cytosol)
   Genes: BCPNCO_07025 or BCPNCO_07045

2. L-Arabinose aldose-ketose-isomerase, EC 5.3.1.4
   beta-L-Arabinose <-> L-Ribulose  (cytosol)
   Genes: BCPNCO_07025 or BCPNCO_07045

3. L-Arabinose aldose-ketose-isomerase, EC 5.3.1.4
   alpha-L-Arabinose <-> L-Ribulose  (cytosol)
   Genes: BCPNCO_07025 or BCPNCO_07045

4. L-ribulose-5-phosphate 4-epimerase, EC 5.1.3.4
   L-ribulose-5-phosphate <-> D-Xylulose5-phosphate  (cytosol)
   Genes: BCPNCO_07020